GCA_000828055.2 (dienerlab/2026_strain_course): glycogen degradation II
Organism: an organism or community that the file does not name
57 reactions and 10 genes.

1. ATP:D-fructose 6-phosphotransferase, EC 2.7.1.1, 2.7.1.2
   ATP + D-Fructose → H+ + ADP + D-fructose-6-phosphate  (cytosol)
   Genes: CP010523_2_1368 or CP010523_2_3861

2. ITP:D-fructose 6-phosphotransferase, EC 2.7.1.1, 2.7.1.2
   D-Fructose + ITP → H+ + IDP + D-fructose-6-phosphate  (cytosol)
   Genes: CP010523_2_1368

3. D-Ribose 1,5-phosphomutase, EC 5.4.2.2
   Ribose 1-phosphate ⇌ ribose-5-phosphate  (cytosol)
   Genes: CP010523_2_1633 or CP010523_2_1637 or CP010523_2_3658 or CP010523_2_4397

4. dATP:D-fructose 6-phosphotransferase, EC 2.7.1.1, 2.7.1.2
   D-Fructose + dATP → H+ + D-fructose-6-phosphate + dADP  (cytosol)
   Genes: CP010523_2_1368

5. ATP:D-mannose 6-phosphotransferase, EC 2.7.1.1, 2.7.1.2
   ATP + D-Mannose → H+ + ADP + D-mannose-6-phosphate  (cytosol)
   Genes: CP010523_2_1368

6. ITP:D-mannose 6-phosphotransferase, EC 2.7.1.1, 2.7.1.2
   ITP + D-Mannose → H+ + IDP + D-mannose-6-phosphate  (cytosol)
   Genes: CP010523_2_1368

7. dATP:D-mannose 6-phosphotransferase, EC 2.7.1.1, 2.7.1.2
   dATP + D-Mannose → H+ + D-mannose-6-phosphate + dADP  (cytosol)
   Genes: CP010523_2_1368

8. ATP:beta-D-glucose 6-phosphotransferase, EC 2.7.1.1, 2.7.1.2
   beta-D-Glucose + ATP → H+ + ADP + beta-D-Glucose 6-phosphate  (cytosol)
   Genes: CP010523_2_1368

9. alpha-D-glucose 1,6-phosphomutase, EC 5.4.2.2
   Glucose-1-phosphate ⇌ beta-D-Glucose 6-phosphate  (cytosol)
   Genes: CP010523_2_1633 or CP010523_2_1637 or CP010523_2_3658

10. ATP:D-glucosamine 6-phosphotransferase, EC 2.7.1.1, 2.7.1.2
   ATP + GLUM → H+ + ADP + D-Glucosamine phosphate  (cytosol)
   Genes: CP010523_2_1368

11. ITP:D-glucosamine 6-phosphotransferase, EC 2.7.1.1, 2.7.1.2
   ITP + GLUM → H+ + IDP + D-Glucosamine phosphate  (cytosol)
   Genes: CP010523_2_1368

12. dATP:D-glucosamine 6-phosphotransferase, EC 2.7.1.1, 2.7.1.2
   dATP + GLUM → H+ + D-Glucosamine phosphate + dADP  (cytosol)
   Genes: CP010523_2_1368

13. ATP:D-hexose 6-phosphotransferase, EC 2.7.1.1, 2.7.1.2
   ATP + D-Hexose → ADP + D-Hexose 6-phosphate  (cytosol)
   Genes: CP010523_2_1368

14. ITP:D-hexose 6-phosphotransferase, EC 2.7.1.1, 2.7.1.2
   ITP + D-Hexose → IDP + D-Hexose 6-phosphate  (cytosol)
   Genes: CP010523_2_1368

15. dATP:D-hexose 6-phosphotransferase, EC 2.7.1.1, 2.7.1.2
   dATP + D-Hexose → dADP + D-Hexose 6-phosphate  (cytosol)
   Genes: CP010523_2_1368

16. ATP:D-hexose 6-phosphotransferase, EC 2.7.1.1, 2.7.1.2
   ATP + Sorbitol → H+ + ADP + Sorbitol 6-phosphate  (cytosol)
   Genes: CP010523_2_1368

17. ITP:D-hexose 6-phosphotransferase, EC 2.7.1.1, 2.7.1.2
   ITP + Sorbitol → H+ + IDP + Sorbitol 6-phosphate  (cytosol)
   Genes: CP010523_2_1368

18. dATP:D-hexose 6-phosphotransferase, EC 2.7.1.1, 2.7.1.2
   dATP + Sorbitol → H+ + dADP + Sorbitol 6-phosphate  (cytosol)
   Genes: CP010523_2_1368

19. alpha-D-Hexose 1-phosphate 1,6-phosphomutase, EC 5.4.2.2
   alpha-D-Hexose 1-phosphate ⇌ alpha-D-Hexose 6-phosphate  (cytosol)
   Genes: CP010523_2_1633 or CP010523_2_1637 or CP010523_2_3658

20. Dextrin 6-alpha-D-glucanohydrolase, EC 3.2.1.33, 2.4.1.25
   H2O + Starch → D-Glucose + Amylose  (cytosol)
   Genes: CP010523_2_324

21. ATP:D-glucose 6-phosphotransferase, EC 2.7.1.1, 2.7.1.2
   D-Glucose + ATP → H+ + ADP + D-glucose-6-phosphate  (cytosol)
   Genes: CP010523_2_1368

22. alpha-D-Glucose 1-phosphate 1,6-phosphomutase, EC 5.4.2.2
   Glucose-1-phosphate ⇌ D-glucose-6-phosphate  (cytosol)
   Genes: CP010523_2_1633 or CP010523_2_1637 or CP010523_2_3658

23. ITP:D-glucose 6-phosphotransferase, EC 2.7.1.1, 2.7.1.2
   D-Glucose + ITP → H+ + D-glucose-6-phosphate + IDP  (cytosol)
   Genes: CP010523_2_1368

24. dATP:D-glucose 6-phosphotransferase, EC 2.7.1.1, 2.7.1.2
   D-Glucose + dATP → H+ + D-glucose-6-phosphate + dADP  (cytosol)
   Genes: CP010523_2_1368

25. Amylomaltase (maltotriose), EC 2.4.1.25
   Maltose + Amylotriose ⇌ D-Glucose + Maltotetraose  (cytosol)
   Genes: CP010523_2_324

26. Amylomaltase (maltotetraose), EC 2.4.1.25
   Maltose + Maltotetraose ⇌ D-Glucose + Maltopentaose  (cytosol)
   Genes: CP010523_2_324

27. Amylomaltase (maltopentaose), EC 2.4.1.25
   Maltose + Maltopentaose ⇌ D-Glucose + Maltohexaose  (cytosol)
   Genes: CP010523_2_324

28. Amylomaltase (maltohexaose), EC 2.4.1.25
   Maltose + Maltohexaose ⇌ D-Glucose + Maltoheptaose  (cytosol)
   Genes: CP010523_2_324

29. 1,4-alpha-D-Glucan:orthophosphate alpha-D-glucosyltransferase, EC 2.4.1.1
   Phosphate + Starch → Glucose-1-phosphate + Amylose  (cytosol)
   Genes: CP010523_2_315 or CP010523_2_323 or CP010523_2_3380

30. glycogen phosphorylase, EC 2.4.1.1
   Phosphate + branching glycogen ⇌ Glucose-1-phosphate + glycogen(n-1)branch  (cytosol)
   Genes: CP010523_2_315 or CP010523_2_323 or CP010523_2_3380

31. ITP:D-glucose 6-phosphotransferase, EC 2.7.1.1, 2.7.1.2
   beta-D-Glucose + ITP → H+ + IDP + beta-D-Glucose 6-phosphate  (cytosol)
   Genes: CP010523_2_1368

32. ATP:D-fructose 6-phosphotransferase, EC 2.7.1.1, 2.7.1.2
   ATP + D-Fructose → H+ + ADP + 6-O-phosphonato-beta-D-fructofuranose  (cytosol)
   Genes: CP010523_2_1368 or CP010523_2_3861

33. ITP:D-fructose 6-phosphotransferase, EC 2.7.1.1, 2.7.1.2
   D-Fructose + ITP → H+ + IDP + 6-O-phosphonato-beta-D-fructofuranose  (cytosol)
   Genes: CP010523_2_1368

34. D-Ribose 1,5-phosphomutase, EC 5.4.2.2
   Ribose 1-phosphate ⇌ alpha-D-Ribose 5-phosphate  (cytosol)
   Genes: CP010523_2_1633 or CP010523_2_1637 or CP010523_2_3658 or CP010523_2_4397

35. dATP:D-glucose 6-phosphotransferase, EC 2.7.1.1, 2.7.1.2
   beta-D-Glucose + dATP → H+ + dADP + beta-D-Glucose 6-phosphate  (cytosol)
   Genes: CP010523_2_1368

36. dATP:D-fructose 6-phosphotransferase, EC 2.7.1.1, 2.7.1.2
   D-Fructose + dATP → H+ + dADP + 6-O-phosphonato-beta-D-fructofuranose  (cytosol)
   Genes: CP010523_2_1368

37. ATP:D-mannose 6-phosphotransferase, EC 2.7.1.1, 2.7.1.2
   ATP + ALPHA-D-MANNOSE → H+ + ADP + D-mannose-6-phosphate  (cytosol)
   Genes: CP010523_2_1368

38. ATP:D-mannose 6-phosphotransferase, EC 2.7.1.1, 2.7.1.2
   ATP + beta-D-Mannose → H+ + ADP + D-mannose-6-phosphate  (cytosol)
   Genes: CP010523_2_1368

39. ITP:D-mannose 6-phosphotransferase, EC 2.7.1.1, 2.7.1.2
   ITP + ALPHA-D-MANNOSE → H+ + IDP + D-mannose-6-phosphate  (cytosol)
   Genes: CP010523_2_1368

40. ITP:D-mannose 6-phosphotransferase, EC 2.7.1.1, 2.7.1.2
   ITP + beta-D-Mannose → H+ + IDP + D-mannose-6-phosphate  (cytosol)
   Genes: CP010523_2_1368

41. dATP:D-mannose 6-phosphotransferase, EC 2.7.1.1, 2.7.1.2
   dATP + ALPHA-D-MANNOSE → H+ + D-mannose-6-phosphate + dADP  (cytosol)
   Genes: CP010523_2_1368

42. dATP:D-mannose 6-phosphotransferase, EC 2.7.1.1, 2.7.1.2
   dATP + beta-D-Mannose → H+ + D-mannose-6-phosphate + dADP  (cytosol)
   Genes: CP010523_2_1368

43. ATP:D-glucosamine 6-phosphotransferase, EC 2.7.1.1, 2.7.1.2
   ATP + beta-D-Glucosamine → H+ + ADP + D-Glucosamine phosphate  (cytosol)
   Genes: CP010523_2_1368

44. ITP:D-glucosamine 6-phosphotransferase, EC 2.7.1.1, 2.7.1.2
   ITP + beta-D-Glucosamine → H+ + IDP + D-Glucosamine phosphate  (cytosol)
   Genes: CP010523_2_1368

45. dATP:D-glucosamine 6-phosphotransferase, EC 2.7.1.1, 2.7.1.2
   dATP + beta-D-Glucosamine → H+ + D-Glucosamine phosphate + dADP  (cytosol)
   Genes: CP010523_2_1368

46. ATP:D-fructose 6-phosphotransferase, EC 2.7.1.1, 2.7.1.2
   ATP + FRUCTOSE → H+ + ADP + 6-O-phosphonato-beta-D-fructofuranose  (cytosol)
   Genes: CP010523_2_1368 or CP010523_2_3861

47. R06158, EC 3.2.1.33, 2.4.1.25
   H2O + Dextrin → Amylose + ALPHA-D-GLUCOSE  (cytosol)
   Genes: CP010523_2_324

48. ITP:D-glucose 6-phosphotransferase, EC 2.7.1.1, 2.7.1.2
   ITP + ALPHA-D-GLUCOSE → H+ + IDP + 6-O-phosphonato-alpha-D-glucopyranose  (cytosol)
   Genes: CP010523_2_1368

49. dATP:D-glucose 6-phosphotransferase, EC 2.7.1.1, 2.7.1.2
   dATP + ALPHA-D-GLUCOSE → H+ + dADP + 6-O-phosphonato-alpha-D-glucopyranose  (cytosol)
   Genes: CP010523_2_1368

50. ATP:alpha-D-glucose 6-phosphotransferase, EC 2.7.1.1, 2.7.1.2
   ATP + ALPHA-D-GLUCOSE → H+ + ADP + 6-O-phosphonato-alpha-D-glucopyranose  (cytosol)
   Genes: CP010523_2_1368

51. R06185, EC 2.4.1.1
   Phosphate + Dextrin → Glucose-1-phosphate + Amylose  (cytosol)
   Genes: CP010523_2_315 or CP010523_2_323 or CP010523_2_3380

52. gamma-amylase (exo, acting on n=27 starch), EC 3.2.1.3
   26 H2O + starch (n=27, 3xalpha1-6, 23xalpha1-4)-e0 → 27 D-Glucose  (extracellular space)

53. gamma-amylase (exo, acting on maltotridecaose), EC 3.2.1.3
   Maltotridecaose-e0 + 12 H2O → 13 D-Glucose  (extracellular space)

54. gamma-amylase (exo, acting on Maltoundecaose), EC 3.2.1.3
   10 H2O + Maltoundecaose-e0 → 11 D-Glucose  (extracellular space)

55. gamma-amylase (exo, acting on Maltooctaose), EC 3.2.1.3
   7 H2O + Maltooctaose-e0 → 8 D-Glucose  (extracellular space)

56. gamma-amylase (exo, acting on Maltohexaose), EC 3.2.1.3
   5 H2O + Maltohexaose-e0 → 6 D-Glucose  (extracellular space)

57. gamma-amylase (exo, acting on n=19 starch), EC 3.2.1.3
   18 H2O + starch (n=19, 3xalpha1-6, 15xalpha1-4)-e0 → 19 D-Glucose  (extracellular space)

Genes: CP010523_2_1368, CP010523_2_3861, CP010523_2_1633, CP010523_2_1637, CP010523_2_3658, CP010523_2_4397, CP010523_2_324, CP010523_2_315, CP010523_2_323, CP010523_2_3380